blankName (saracardoso/Metabolic_Models): Beta oxidation of even-chain fatty acids (peroxisomal)
Organism: Homo sapiens
50 reactions and 9 genes.

1. MAR03053
   12,15,18,21-tetracosatetraenoyl-CoA + 11 CoA + 11 H2O + 11 NAD+ + 7 O2 → 12 acetyl-CoA + 11 H+ + 7 H2O2 + 11 NADH  (peroxisome)

2. MAR03054
   (9Z,12Z,15Z,18Z,21Z)-tetracosapentaenoyl-CoA + 11 CoA + 11 H2O + 11 NAD+ + 6 O2 → 12 acetyl-CoA + 11 H+ + 6 H2O2 + 11 NADH  (peroxisome) Closed in the default model.

3. MAR03055
   (9Z,12Z,15Z,18Z)-tetracosatetraenoyl-CoA + 11 CoA + 11 H2O + 11 NAD+ + 11 O2 → 12 acetyl-CoA + 3 H+ + 11 H2O2 + 11 NADH  (peroxisome) Closed in the default model.

4. MAR03057, EC 1.3.3.6
   hexacosanoyl-CoA + O2 → (2E)-hexacosenoyl-CoA + H2O2  (peroxisome)
   Genes: ACOX3 or ACOX1
   Evidence: PMID 7876265, 17458872
   MetaNetX MNXR124346

5. MAR03058, EC 4.2.1.17
   (2E)-hexacosenoyl-CoA + H2O → 3-hydroxyhexacosanoyl-CoA  (peroxisome)
   Genes: HADHA and EHHADH and ECI1 and ECI2
   Evidence: PMID 16385454, 8902629, 9089413
   MetaNetX MNXR124345

6. MAR03059, EC 1.1.1.35, 1.1.1.211
   3-hydroxyhexacosanoyl-CoA + NAD+ → 3-oxohexacosanoyl-CoA + H+ + NADH  (peroxisome)
   Genes: ACAA1 and EHHADH and HSD17B4
   Evidence: PMID 16385454, 8902629, 9089413
   MetaNetX MNXR124344

7. MAR03060, EC 2.3.1.16
   3-oxohexacosanoyl-CoA + CoA → acetyl-CoA + tetracosanoyl-CoA  (peroxisome)
   Genes: ACAA1 and MYO5B
   Evidence: PMID 1679347
   MetaNetX MNXR124343

8. MAR03062, EC 1.3.3.6
   O2 + tetracosanoyl-CoA → (2E)-tetracosenoyl-CoA + H2O2  (peroxisome)
   Genes: ACOX3 or ACOX1
   Rhea 40320, 40319

9. MAR03063, EC 4.2.1.17
   (2E)-tetracosenoyl-CoA + H2O → 3-hydroxytetracosanoyl-CoA  (peroxisome)
   Genes: HADHA and EHHADH and ECI1 and ECI2

10. MAR03064, EC 1.1.1.35, 1.1.1.211
   3-hydroxytetracosanoyl-CoA + NAD+ → 3-oxotetracosanoyl-CoA + H+ + NADH  (peroxisome)
   Genes: ACAA1 and EHHADH and HSD17B4

11. MAR03065, EC 2.3.1.16
   3-oxotetracosanoyl-CoA + CoA → acetyl-CoA + docosanoyl-CoA  (peroxisome)
   Genes: ACAA1 and MYO5B

12. MAR03066, EC 1.3.3.6
   docosanoyl-CoA + O2 → (2E)-docosenoyl-CoA + H2O2  (peroxisome)
   Genes: ACOX3 or ACOX1

13. MAR03067, EC 4.2.1.17
   (2E)-docosenoyl-CoA + H2O → 3-hydroxydocosanoyl-CoA  (peroxisome)
   Genes: HADHA and EHHADH and ECI1 and ECI2

14. MAR03068, EC 1.1.1.35, 1.1.1.211
   3-hydroxydocosanoyl-CoA + NAD+ → 3-oxodocosanoyl-CoA + H+ + NADH  (peroxisome)
   Genes: ACAA1 and EHHADH and HSD17B4

15. MAR03069, EC 2.3.1.16
   3-oxodocosanoyl-CoA + CoA → acetyl-CoA + eicosanoyl-CoA  (peroxisome)
   Genes: ACAA1 and MYO5B

16. MAR03070, EC 1.3.3.6
   eicosanoyl-CoA + O2 → (2E)-eicosenoyl-CoA + H2O2  (peroxisome)
   Genes: ACOX3 or ACOX1

17. MAR03071, EC 4.2.1.17
   (2E)-eicosenoyl-CoA + H2O → 3-hydroxyeicosanoyl-CoA  (peroxisome)
   Genes: HADHA and EHHADH and ECI1 and ECI2

18. MAR03072, EC 1.1.1.35, 1.1.1.211
   3-hydroxyeicosanoyl-CoA + NAD+ → 3-oxoeicosanoyl-CoA + H+ + NADH  (peroxisome)
   Genes: ACAA1 and EHHADH and HSD17B4

19. MAR03073, EC 2.3.1.16
   3-oxoeicosanoyl-CoA + CoA → acetyl-CoA + stearoyl-CoA  (peroxisome)
   Genes: ACAA1 and MYO5B

20. MAR03074, EC 1.3.3.6
   O2 + stearoyl-CoA → (2E)-octadecenoyl-CoA + H2O2  (peroxisome)
   Genes: ACOX3 or ACOX1

21. MAR03075, EC 4.2.1.17
   (2E)-octadecenoyl-CoA + H2O → 3-hydroxyoctadecanoyl-CoA  (peroxisome)
   Genes: HADHA and EHHADH and ECI1 and ECI2
   Rhea 35349, 35347; KEGG R07760

22. MAR03076, EC 1.1.1.35, 1.1.1.211
   3-hydroxyoctadecanoyl-CoA + NAD+ → 3-oxooctadecanoyl-CoA + H+ + NADH  (peroxisome)
   Genes: ACAA1 and EHHADH and HSD17B4
   Rhea 35276, 35275

23. MAR03077, EC 2.3.1.16
   3-oxooctadecanoyl-CoA + CoA → acetyl-CoA + palmitoyl-CoA  (peroxisome)
   Genes: ACAA1 and MYO5B

24. MAR03078, EC 1.3.3.6
   O2 + palmitoyl-CoA → (2E)-hexadecenoyl-CoA + H2O2  (peroxisome)
   Genes: ACOX3 or ACOX1
   Evidence: PMID 17603022, 6240978, 7876265
   MetaNetX MNXR95367 Closed in the default model.

25. MAR03079, EC 4.2.1.17
   (2E)-hexadecenoyl-CoA + H2O → (S)-3-hydroxyhexadecanoyl-CoA  (peroxisome)
   Genes: HADHA and EHHADH and ECI1 and ECI2
   Evidence: PMID 8012501, 8188243
   KEGG R04738; MetaNetX MNXR97892

26. MAR03080, EC 1.1.1.35, 1.1.1.211
   (S)-3-hydroxyhexadecanoyl-CoA + NAD+ → 3-oxopalmitoyl-CoA + H+ + NADH  (peroxisome)
   Genes: ACAA1 and EHHADH and HSD17B4
   Evidence: PMID 10231530, 10329704, 1550553, 1651711, 7150615, 8188243, 8687463, 9553139
   KEGG R04737; MetaNetX MNXR100548

27. MAR03081, EC 2.3.1.16
   3-oxopalmitoyl-CoA + CoA → acetyl-CoA + myristoyl-CoA  (peroxisome)
   Genes: ACAA1 and MYO5B
   Evidence: PMID 10706581, 1121274, 1679347, 3194209, 6378901, 8241273
   KEGG R03991; MetaNetX MNXR95203

28. MAR03082, EC 1.3.3.6
   myristoyl-CoA + O2 → (2E)-tetradecenoyl-CoA + H2O2  (peroxisome)
   Genes: ACOX3 or ACOX1
   Evidence: PMID 17603022, 6240978, 7876265

29. MAR03083, EC 4.2.1.17
   (2E)-tetradecenoyl-CoA + H2O → (S)-3-hydroxytetradecanoyl-CoA  (peroxisome)
   Genes: HADHA and EHHADH and ECI1 and ECI2
   Evidence: PMID 8012501, 8188243
   KEGG R04740; MetaNetX MNXR97891

30. MAR03084, EC 1.1.1.35, 1.1.1.211
   (S)-3-hydroxytetradecanoyl-CoA + NAD+ → 3-oxotetradecanoyl-CoA + H+ + NADH  (peroxisome)
   Genes: ACAA1 and EHHADH and HSD17B4
   Evidence: PMID 10231530, 10329704, 1550553, 1651711, 7150615, 8188243, 8687463, 9553139
   KEGG R04739; MetaNetX MNXR100547

31. MAR03085, EC 2.3.1.16
   3-oxotetradecanoyl-CoA + CoA → acetyl-CoA + lauroyl-CoA  (peroxisome)
   Genes: ACAA1 and MYO5B
   Evidence: PMID 1121274, 1679347, 3194209, 6378901, 8241273
   KEGG R03858; MetaNetX MNXR95201

32. MAR03086, EC 1.3.3.6
   lauroyl-CoA + O2 → (2E)-dodecenoyl-CoA + H2O2  (peroxisome)
   Genes: ACOX3 or ACOX1
   Evidence: PMID 17603022, 6240978, 7876265
   MetaNetX MNXR95365 Closed in the default model.

33. MAR03087, EC 4.2.1.17
   (2E)-dodecenoyl-CoA + H2O → (S)-3-hydroxydodecanoyl-CoA  (peroxisome)
   Genes: HADHA and EHHADH and ECI1 and ECI2
   Evidence: PMID 8012501, 8188243
   KEGG R04170; MetaNetX MNXR97890

34. MAR03088, EC 1.1.1.35, 1.1.1.211
   (S)-3-hydroxydodecanoyl-CoA + NAD+ → 3-oxododecanoyl-CoA + H+ + NADH  (peroxisome)
   Genes: ACAA1 and EHHADH and HSD17B4
   Evidence: PMID 10231530, 10329704, 1550553, 1651711, 7150615, 8188243, 8687463, 9553139
   KEGG R04741; MetaNetX MNXR100546

35. MAR03089, EC 2.3.1.16
   3-oxododecanoyl-CoA + CoA → acetyl-CoA + decanoyl-CoA  (peroxisome)
   Genes: ACAA1 and MYO5B
   Evidence: PMID 1121274, 1679347, 3194209, 6378901, 8241273
   Rhea 31185, 31183; KEGG R04742; MetaNetX MNXR95199, MNXR95200

36. MAR03090, EC 1.3.3.6
   decanoyl-CoA + O2 → (2E)-decenoyl-CoA + H2O2  (peroxisome)
   Genes: ACOX3 or ACOX1
   Evidence: PMID 17603022, 6240978, 7876265
   Rhea 40180, 40179; MetaNetX MNXR95364 Closed in the default model.

37. MAR03091, EC 4.2.1.17
   (2E)-decenoyl-CoA + H2O → (S)-hydroxydecanoyl-CoA  (peroxisome)
   Genes: HADHA and EHHADH and ECI1 and ECI2
   Evidence: PMID 8012501, 8188243
   KEGG R04744; MetaNetX MNXR97889

38. MAR03092, EC 1.1.1.35, 1.1.1.211
   (S)-hydroxydecanoyl-CoA + NAD+ → 3-oxodecanoyl-CoA + H+ + NADH  (peroxisome)
   Genes: ACAA1 and EHHADH and HSD17B4
   Evidence: PMID 10231530, 10329704, 1550553, 1651711, 7150615, 8188243, 8687463, 9553139
   KEGG R04743; MetaNetX MNXR100545

39. MAR03093, EC 2.3.1.16
   3-oxodecanoyl-CoA + CoA → acetyl-CoA + octanoyl-CoA  (peroxisome)
   Genes: ACAA1 and MYO5B
   Evidence: PMID 1121274, 1679347, 3194209, 6378901, 8241273
   Rhea 31089, 31087; KEGG R03778; MetaNetX MNXR95198

40. MAR03094, EC 1.3.3.6
   O2 + octanoyl-CoA → (2E)-octenoyl-CoA + H2O2  (peroxisome)
   Genes: ACOX3 or ACOX1
   Evidence: PMID 13295225, 3597357
   Rhea 40176, 40175

41. MAR03095, EC 4.2.1.17
   (2E)-octenoyl-CoA + H2O → (S)-hydroxyoctanoyl-CoA  (peroxisome)
   Genes: HADHA and EHHADH and ECI1 and ECI2
   Evidence: PMID 8012501, 8188243, 13295248
   KEGG R04746

42. MAR03096, EC 1.1.1.35, 1.1.1.211
   (S)-hydroxyoctanoyl-CoA + NAD+ → 3-oxooctanoyl-CoA + H+ + NADH  (peroxisome)
   Genes: ACAA1 and EHHADH and HSD17B4
   Evidence: PMID 10231530, 10329704, 1550553, 1651711, 7150615, 8188243, 8687463, 9553139, 8687463
   KEGG R04745

43. MAR03097, EC 2.3.1.16
   3-oxooctanoyl-CoA + CoA → acetyl-CoA + hexanoyl-CoA  (peroxisome)
   Genes: ACAA1 and MYO5B
   Evidence: PMID 1121274, 1679347, 3194209, 6378901, 8241273, 1550553
   Rhea 31205, 31203; KEGG R04747

44. MAR03098, EC 1.3.3.6
   hexanoyl-CoA + O2 → (2E)-hexenoyl-CoA + H2O2  (peroxisome)
   Genes: ACOX3 or ACOX1
   Evidence: PMID 13295225, 3597357
   Rhea 40312, 40311

45. MAR03099, EC 4.2.1.17
   (2E)-hexenoyl-CoA + H2O → (S)-hydroxyhexanoyl-CoA  (peroxisome)
   Genes: HADHA and EHHADH and ECI1 and ECI2
   Evidence: PMID 8012501, 8188243
   KEGG R04749

46. MAR03100, EC 1.1.1.35, 1.1.1.211
   (S)-hydroxyhexanoyl-CoA + NAD+ → 3-oxohexanoyl-CoA + H+ + NADH  (peroxisome)
   Genes: ACAA1 and EHHADH and HSD17B4
   Evidence: PMID 10231530, 10329704, 1550553, 1651711, 7150615, 8188243, 8687463, 9553139, 8687463
   KEGG R04748

47. MAR03101, EC 2.3.1.16
   3-oxohexanoyl-CoA + CoA → acetyl-CoA + butyryl-CoA  (peroxisome)
   Genes: ACAA1 and MYO5B
   Evidence: PMID 10806397, 1121274, 1679347, 1735445, 1979337, 2048733, 3194209, 6378901, 8241273, 1550553
   KEGG R01177

48. MAR03102, EC 1.3.3.6
   butyryl-CoA + O2 → crotonyl-CoA + H2O2  (peroxisome)
   Genes: ACOX3 or ACOX1
   Evidence: PMID 13295225, 3597357

49. MAR03103, EC 4.2.1.17
   crotonyl-CoA + H2O → (S)-3-hydroxybutyryl-CoA  (peroxisome)
   Genes: HADHA and EHHADH and ECI1 and ECI2
   Evidence: PMID 1735445, 8012501, 8188243, 13295248
   KEGG R03026

50. MAR03104, EC 1.1.1.35, 1.1.1.211
   (S)-3-hydroxybutyryl-CoA + NAD+ → acetoacetyl-CoA + H+ + NADH  (peroxisome)
   Genes: ACAA1 and EHHADH and HSD17B4
   Evidence: PMID 10231530, 10329704, 1651711, 1735445, 6773478, 7150615, 8188243, 8687463, 9553139, 8687463, 10231530
   KEGG R01975

Genes: ACOX3, ACOX1, HADHA, EHHADH, ECI1, ECI2, ACAA1, HSD17B4, MYO5B